A KEGG organism pathway
Organism: Calothrix sp. NIES-3974 (Prokaryotes > Bacteria > Cyanobacteriota > Calothrix)
Genes are placed on KEGG's reference pathway by orthology. The organism may not use every step.

Reaction sequence 1:
1. D-Glucose 1-phosphate => dTDP-glucose. dTTP + D-Glucose 1-phosphate <=> Diphosphate + dTDP-glucose (R02328, EC 2.7.7.24). Catalysed by glucose-1-phosphate thymidylyltransferase: NIES3974_15140, rfbA (NIES3974_25040).
2. dTDP-glucose => dTDP-4-oxo-6-deoxy-D-glucose. dTDP-glucose <=> dTDP-4-oxo-6-deoxy-D-glucose + H2O (R06513, EC 4.2.1.46). Catalysed by dTDP-glucose 4,6-dehydratase: NIES3974_15040.
3. dTDP-4-oxo-6-deoxy-D-glucose <=> dTDP-4-dehydro-beta-L-rhamnose (R06514, EC 5.1.3.13). Catalysed by dTDP-4-dehydrorhamnose 3,5-epimerase: NIES3974_38830, NIES3974_43030.
4. dTDP-4-dehydro-beta-L-rhamnose => dTDP-L-rhamnose. dTDP-L-rhamnose + NADP+ <=> dTDP-4-dehydro-beta-L-rhamnose + NADPH + H+ (R02777, EC 1.1.1.133). Catalysed by dTDP-4-dehydrorhamnose reductase: NIES3974_19080, NIES3974_07520.

Reaction sequence 2:
1. GDP-mannose => GDP-4-dehydro-6-deoxy-D-mannose. GDP-mannose <=> GDP-4-dehydro-6-deoxy-D-mannose + H2O (R00888, EC 4.2.1.47). Catalysed by GDPmannose 4,6-dehydratase: NIES3974_36840, NIES3974_03530.
2. GDP-4-dehydro-6-deoxy-D-mannose => GDP-L-fucose. GDP-L-fucose + NADP+ <=> GDP-4-dehydro-6-deoxy-D-mannose + NADPH + H+ (R05692, EC 1.1.1.271). Catalysed by GDP-L-fucose synthase: NIES3974_03520.

Further reactions:
UDP-glucose => UDP-glucuronate. UDP-glucose + H2O + 2 NAD+ <=> UDP-glucuronate + 2 NADH + 2 H+ (R00286, EC 1.1.1.22). Catalysed by UDPglucose 6-dehydrogenase: NIES3974_17650, NIES3974_13610.
D-Glucose 1-phosphate <=> CDP-glucose. CTP + D-Glucose 1-phosphate <=> Diphosphate + CDP-glucose (R00956, EC 2.7.7.33). Catalysed by glucose-1-phosphate cytidylyltransferase: NIES3974_43000.
CDP-3,6-dideoxy-D-glucose <=> CDP-3,6-dideoxy-D-mannose (R04266, EC 5.1.3.10). Catalysed by CDP-paratose 2-epimerase: NIES3974_45180.
UDP-N-acetyl-alpha-D-glucosamine <=> UDP-N-acetyl-D-mannosamine (R00420, EC 5.1.3.14). Catalysed by UDP-N-acetylglucosamine 2-epimerase (non-hydrolysing): NIES3974_39500.
D-Mannose 1-phosphate <=> GDP-mannose. GTP + D-Mannose 1-phosphate <=> Diphosphate + GDP-mannose (R00885, EC 2.7.7.13). Catalysed by mannose-1-phosphate guanylyltransferase: NIES3974_41080.
D-Glucose 1-phosphate <=> UDP-glucose. UTP + D-Glucose 1-phosphate <=> Diphosphate + UDP-glucose (R00289, EC 2.7.7.9). Catalysed by UTP--glucose-1-phosphate uridylyltransferase: NIES3974_02440.
N-Acetyl-alpha-D-glucosamine 1-phosphate => UDP-N-acetyl-alpha-D-glucosamine. UTP + N-Acetyl-alpha-D-glucosamine 1-phosphate <=> Diphosphate + UDP-N-acetyl-alpha-D-glucosamine (R00416, EC 2.7.7.23). Catalysed by bifunctional UDP-N-acetylglucosamine pyrophosphorylase / glucosamine-1-phosphate N-acetyltransferase: NIES3974_23400.

Other genes on the map:
NIES3974_33720: UDP-galactose 4-epimerase [K01784; EC 5.1.3.2]
NIES3974_03360: UDP-glucose 4-epimerase [K01784; EC 5.1.3.2]
NIES3974_34070: mannose-6-phosphate isomerase type II [K01809; EC 5.3.1.8]

The pathway described above: O-Antigen nucleotide sugar biosynthesis - Calothrix sp. NIES-3974
KEGG pathway cals00541
Class: Metabolism > Glycan biosynthesis and metabolism

Modules complete in this genome:
dTDP-L-Rha biosynthesis, Glc-1P => dTDP-L-Rha (M00793)
GDP-L-Fuc biosynthesis, GDP-Man => GDP-L-Fuc (M01016)
